BiGGr 562_19202: Pentose phosphate pathway
Organism: Escherichia coli (genome 562.19202)
12 reactions and 13 genes.
The model file names no subsystems; reactions are grouped by the subsystem or pathway that their identifiers have in BiGG, VMH, KEGG or MetaCyc, so a group may be only a fragment of its pathway.

- D-glucopyranose 6-phosphate(2-) + NADP(3-) ⇌ 6-O-phosphonato-D-glucono-1,5-lactone(2-) + hydron + NADPH(4-) in the cytosol. glucose 6-phosphate dehydrogenase (EC 1.1.1.363, 1.1.1.49), encoded by ABAFGPLL_01905.
- 6-O-phosphonato-D-glucono-1,5-lactone(2-) + H2O → 6-phosphonatooxy-D-gluconate + hydron in the cytosol. 6-phosphogluconolactonase (EC 3.1.1.31), encoded by ABAFGPLL_03099.
- 6-phosphonatooxy-D-gluconate → 2-dehydro-3-deoxy-6-phosphonato-D-gluconate(3-) + H2O in the cytosol. 6-phosphogluconate dehydratase (EC 4.2.1.12), encoded by ABAFGPLL_01906.
- 2-dehydro-3-deoxy-6-phosphonato-D-gluconate(3-) → glyceraldehyde 3-phosphate(2-) + pyruvate in the cytosol. 2-dehydro-3-deoxy-phosphogluconate aldolase (EC 4.1.2.14, 4.1.2.55), encoded by ABAFGPLL_01907.
- glyceraldehyde 3-phosphate(2-) + sedoheptulose 7-phosphate(2-) ⇌ D-erythrose 4-phosphate(2-) + beta-D-fructofuranose 6-phosphate(2-) in the cytosol. transaldolase (EC 2.2.1.2), encoded by ABAFGPLL_03871 or ABAFGPLL_01304.
- sedoheptulose 1,7-bisphosphate(4-) ⇌ glycerone phosphate(2-) + D-erythrose 4-phosphate(2-) in the cytosol. Sedoheptulose 1,7-bisphosphate D-glyceraldehyde-3-phosphate-lyase (EC 4.1.2, 4.1.2.13), encoded by ABAFGPLL_00842.
- D-erythrose 4-phosphate(2-) + D-xylulose 5-phosphate(2-) ⇌ beta-D-fructofuranose 6-phosphate(2-) + glyceraldehyde 3-phosphate(2-) in the cytosol. transketolase (EC 2.2.1.1), encoded by ABAFGPLL_00828 or ABAFGPLL_01303.
- D-ribofuranose 5-phosphate(2-) + D-xylulose 5-phosphate(2-) ⇌ glyceraldehyde 3-phosphate(2-) + sedoheptulose 7-phosphate(2-) in the cytosol. transketolase (EC 2.2.1.1), encoded by ABAFGPLL_00828 or ABAFGPLL_01303.
- ATP(4-) + sedoheptulose 7-phosphate(2-) → ADP(3-) + hydron + sedoheptulose 1,7-bisphosphate(4-) in the cytosol. phosphofructokinase (s7p) (EC 2.7.1, 2.7.1.11), encoded by ABAFGPLL_04358.
- 6-phosphonatooxy-D-gluconate + NADP(3-) → CO2 + NADPH(4-) + D-ribulose 5-phosphate(2-) in the cytosol. phosphogluconate dehydrogenase (EC 1.1.1.351, 1.1.1.44), encoded by ABAFGPLL_01694.
- D-ribulose 5-phosphate(2-) ⇌ D-xylulose 5-phosphate(2-) in the cytosol. ribulose 5-phosphate 3-epimerase (EC 5.1.3.1), encoded by ABAFGPLL_00382.
- D-ribofuranose 5-phosphate(2-) ⇌ D-ribulose 5-phosphate(2-) in the cytosol. ribose-5-phosphate isomerase (EC 5.3.1.6), encoded by ABAFGPLL_00853.

Genes: ABAFGPLL_04358, ABAFGPLL_01907, ABAFGPLL_03099, ABAFGPLL_00382, ABAFGPLL_03871, ABAFGPLL_01304, ABAFGPLL_00828, ABAFGPLL_01303, ABAFGPLL_01906, ABAFGPLL_01694, ABAFGPLL_01905, ABAFGPLL_00842, ABAFGPLL_00853